A KEGG organism pathway
Organism: Rhodococcus sp. P1Y (Prokaryotes > Bacteria > Actinomycetota > Rhodococcus)
Derived from the reference map by orthology, which does not show that the pathway is active here.

## Reactions
* 2-Oxo-3-hydroxy-4-phosphobutanoate <=> O-Phospho-4-hydroxy-L-threonine. O-Phospho-4-hydroxy-L-threonine + 2-Oxoglutarate <=> 2-Oxo-3-hydroxy-4-phosphobutanoate + L-Glutamate (R05085, EC 2.6.1.52). Catalysed by phosphoserine aminotransferase: D8W71_09950.
* Pyridoxine phosphate => Pyridoxal phosphate. Pyridoxine phosphate + Oxygen <=> Hydrogen peroxide + Pyridoxal phosphate (R00278, EC 1.4.3.5). Catalysed by pyridoxamine 5'-phosphate oxidase: pdxH (D8W71_09960).
* D-Ribose 5-phosphate + D-Glyceraldehyde 3-phosphate + L-Glutamine => Pyridoxal phosphate. D-Ribose 5-phosphate + D-Glyceraldehyde 3-phosphate + L-Glutamine <=> Pyridoxal phosphate + L-Glutamate + 3 H2O + Orthophosphate (R10089, EC 4.3.3.6). Catalysed by pyridoxal 5'-phosphate synthase pdxS subunit: pdxS (D8W71_16250); pyridoxal 5'-phosphate synthase pdxT subunit: pdxT (D8W71_16265).
* O-Phospho-4-hydroxy-L-threonine => 4-Hydroxy-L-threonine. O-Phospho-4-hydroxy-L-threonine + H2O <=> 4-Hydroxy-L-threonine + Orthophosphate (R05086, EC 4.2.3.1). Catalysed by threonine synthase: D8W71_22900.
* Pyridoxine <=> Pyridoxal. Pyridoxine + NADP+ <=> Pyridoxal + NADPH + H+ (R01708, EC 1.1.1.65). Catalysed by pyridoxine 4-dehydrogenase: D8W71_11310, D8W71_11470.
* Pyridoxal => Pyridoxal phosphate. ATP + Pyridoxal <=> ADP + Pyridoxal phosphate (R00174, EC 2.7.1.35). Catalysed by pyridoxine kinase: thiD (D8W71_12130).
* Pyridoxine <=> Pyridoxal. Pyridoxine + Oxygen <=> Pyridoxal + Hydrogen peroxide (R01711, EC 1.4.3.5). Catalysed by pyridoxamine 5'-phosphate oxidase: pdxH.
* Pyridoxine => Pyridoxine phosphate. ATP + Pyridoxine <=> ADP + Pyridoxine phosphate (R01909, EC 2.7.1.35). Catalysed by pyridoxine kinase: thiD.
* Pyridoxamine phosphate => Pyridoxal phosphate. Pyridoxamine phosphate + H2O + Oxygen <=> Pyridoxal phosphate + Ammonia + Hydrogen peroxide (R00277, EC 1.4.3.5). Catalysed by pyridoxamine 5'-phosphate oxidase: pdxH.
* Pyridoxamine <=> Pyridoxal. Pyridoxamine + H2O + Oxygen <=> Pyridoxal + Ammonia + Hydrogen peroxide (R01710, EC 1.4.3.5). Catalysed by pyridoxamine 5'-phosphate oxidase: pdxH.
* Pyridoxamine => Pyridoxamine phosphate. ATP + Pyridoxamine <=> ADP + Pyridoxamine phosphate (R02493, EC 2.7.1.35). Catalysed by pyridoxine kinase: thiD.

The pathway described above: Vitamin B6 metabolism - Rhodococcus sp. P1Y
KEGG pathway rhop00750
Class: Metabolism > Metabolism of cofactors and vitamins

## Modules complete in this genome
* Pyridoxal phosphate biosynthesis, R5P + glyceraldehyde-3P + glutamine => pyridoxal-P (M00916)
